# Fructose and mannose metabolism - Escherichia coli O8 IAI1 (commensal)
KEGG pathway ecr00051
Organism: Escherichia coli O8 IAI1 (commensal) (Prokaryotes > Bacteria > Enterobacteria > Escherichia)
Projected from a reference pathway through KEGG orthologs, so not all of it need apply to this organism.
Class: Metabolism > Carbohydrate metabolism

GDP-Man biosynthesis, Fru-6P => GDP-Man (module M01000, complete in this genome):
Step 1: D-Fructose 6-phosphate <=> D-Mannose 6-phosphate. D-Mannose 6-phosphate <=> D-Fructose 6-phosphate (R00772, EC 5.3.1.8). Catalysed by mannose-6-phosphate isomerase: manA (ECIAI1_1664).
Step 2: D-Mannose 6-phosphate <=> D-Mannose 1-phosphate (R01818, EC 5.4.2.8). Catalysed by phosphomannomutase: cpsG (ECIAI1_2123), cpsG (ECIAI1_2103).
Step 3: D-Mannose 1-phosphate => GDP-mannose. GTP + D-Mannose 1-phosphate <=> Diphosphate + GDP-mannose (R00885, EC 2.7.7.13). Catalysed by mannose-1-phosphate guanylyltransferase: cpsB (ECIAI1_2124), cpsB (ECIAI1_2104).

GDP-L-Fuc biosynthesis, GDP-Man => GDP-L-Fuc (module M01016, complete in this genome):
Step 1: GDP-mannose => GDP-4-dehydro-6-deoxy-D-mannose. GDP-mannose <=> GDP-4-dehydro-6-deoxy-D-mannose + H2O (R00888, EC 4.2.1.47). Catalysed by GDPmannose 4,6-dehydratase: gmd (ECIAI1_2128).
Step 2: GDP-4-dehydro-6-deoxy-D-mannose => GDP-L-fucose. GDP-L-fucose + NADP+ <=> GDP-4-dehydro-6-deoxy-D-mannose + NADPH + H+ (R05692, EC 1.1.1.271). Catalysed by GDP-L-fucose synthase: fcl (ECIAI1_2127).

Further reactions:
  D-Fructose => D-Fructose 6-phosphate. ATP + D-Fructose <=> ADP + D-Fructose 6-phosphate (R00760, EC 2.7.1.4). Catalysed by fructokinase: cscK (ECIAI1_2427), mak (ECIAI1_0394).
  D-Fructose 6-phosphate => D-Fructose 1,6-bisphosphate. ATP + D-Fructose 6-phosphate <=> ADP + D-Fructose 1,6-bisphosphate (R00756, EC 2.7.1.11). Catalysed by 6-phosphofructokinase 1: pfkA (ECIAI1_4121); 6-phosphofructokinase 2: pfkB (ECIAI1_1781).
  D-Fructose 1,6-bisphosphate => D-Fructose 6-phosphate. D-Fructose 1,6-bisphosphate + H2O <=> D-Fructose 6-phosphate + Orthophosphate (R00762, EC 3.1.3.11). Catalysed by fructose-1,6-bisphosphatase II: glpX (ECIAI1_4130), yggF (ECIAI1_3055); fructose-1,6-bisphosphatase I: fbp (ECIAI1_4464).
  D-Fructose 1,6-bisphosphate <=> D-Glyceraldehyde 3-phosphate. D-Fructose 1,6-bisphosphate <=> Glycerone phosphate + D-Glyceraldehyde 3-phosphate (R01068, EC 4.1.2.13). Catalysed by fructose-bisphosphate aldolase, class II: fbaA (ECIAI1_3045); fructose-bisphosphate aldolase, class I: fbaB (ECIAI1_2171).
  D-Glyceraldehyde 3-phosphate <=> Glycerone phosphate (R01015, EC 5.3.1.1). Catalysed by triosephosphate isomerase (TIM): tpiA (ECIAI1_4124).
  D-Fructose 1-phosphate <=> Glycerone phosphate + D-Glyceraldehyde (R02568, EC 4.1.2.13). Catalysed by fructose-bisphosphate aldolase, class II: fbaA; fructose-bisphosphate aldolase, class I: fbaB.
  D-Fructose 1-phosphate => D-Fructose 1,6-bisphosphate. ATP + D-Fructose 1-phosphate <=> ADP + D-Fructose 1,6-bisphosphate (R13203, EC 2.7.1.56). Catalysed by 1-phosphofructokinase: fruK (ECIAI1_2248).
  D-Fructose => D-Fructose 1-phosphate. Protein N(pi)-phospho-L-histidine + D-Fructose <=> Protein histidine + D-Fructose 1-phosphate (R03232, EC 2.7.1.202). Catalysed by fructose PTS system EIIBC or EIIC component: fruA (ECIAI1_2247).
  D-Mannose => D-Mannose 6-phosphate. Protein N(pi)-phospho-L-histidine + D-Mannose <=> Protein histidine + D-Mannose 6-phosphate (R02630, EC 2.7.1.191). Catalysed by mannose PTS system EIIAB component: manX (ECIAI1_1886); mannose PTS system EIIC component: manY (ECIAI1_1887); mannose PTS system EIID component: manZ (ECIAI1_1888).
  2-(alpha-D-Mannosyl)-3-phosphoglycerate => 2-O-(alpha-D-Mannosyl)-D-glycerate. 2-(alpha-D-Mannosyl)-3-phosphoglycerate + H2O <=> 2-O-(alpha-D-Mannosyl)-D-glycerate + Orthophosphate (R05790, EC 3.1.3.70). Catalysed by mannosyl-3-phosphoglycerate phosphatase: yedP (ECIAI1_2035).
  L-Rhamnose <=> L-Rhamnulose (R02437, EC 5.3.1.14). Catalysed by L-rhamnose isomerase: rhaA (ECIAI1_4108).
  L-Rhamnulose => L-Rhamnulose 1-phosphate. ATP + L-Rhamnulose <=> ADP + L-Rhamnulose 1-phosphate (R03014, EC 2.7.1.5). Catalysed by rhamnulokinase: rhaB (ECIAI1_4109).
  L-Rhamnulose 1-phosphate => (S)-Lactaldehyde + Glycerone phosphate. L-Rhamnulose 1-phosphate <=> Glycerone phosphate + (S)-Lactaldehyde (R02263, EC 4.1.2.19). Catalysed by rhamnulose-1-phosphate aldolase: rhaD (ECIAI1_4107).
  D-Sorbitol <=> D-Fructose. D-Sorbitol + NAD+ <=> D-Fructose + NADH + H+ (R00875, EC 1.1.1.14). Catalysed by L-iditol 2-dehydrogenase: ydjJ (ECIAI1_1837).
  alpha-D-Glucose <=> D-Fructose (R00878, EC 5.3.1.5). Catalysed by xylose isomerase: xylA (ECIAI1_3730).
  D-Sorbitol => Sorbitol 6-phosphate. Protein N(pi)-phospho-L-histidine + D-Sorbitol <=> Protein histidine + Sorbitol 6-phosphate (R05820, EC 2.7.1.198). Catalysed by glucitol/sorbitol PTS system EIIA component: srlB (ECIAI1_2796); glucitol/sorbitol PTS system EIIB component: srlE (ECIAI1_2795); glucitol/sorbitol PTS system EIIC component: srlA (ECIAI1_2794).
  Sorbitol 6-phosphate <=> D-Fructose 6-phosphate. Sorbitol 6-phosphate + NAD+ <=> D-Fructose 6-phosphate + NADH + H+ (R07133, EC 1.1.1.140). Catalysed by sorbitol-6-phosphate 2-dehydrogenase: srlD (ECIAI1_2797).
  L-Fucose <=> L-Fuculose (R03163, EC 5.3.1.25, 5.3.1.3). Catalysed by L-fucose/D-arabinose isomerase: fucI (ECIAI1_2912).
  L-Fuculose => L-Fuculose 1-phosphate. ATP + L-Fuculose <=> ADP + L-Fuculose 1-phosphate (R03241, EC 2.7.1.51). Catalysed by L-fuculokinase: fucK (ECIAI1_2913).
  L-Fuculose 1-phosphate => (S)-Lactaldehyde + Glycerone phosphate. L-Fuculose 1-phosphate <=> Glycerone phosphate + (S)-Lactaldehyde (R02262, EC 4.1.2.17). Catalysed by L-fuculose-phosphate aldolase: fucA (ECIAI1_2910).
  D-Allose 6-phosphate <=> D-Allulose 6-phosphate (R09030, EC 5.3.1.6). Catalysed by ribose 5-phosphate isomerase B: ECIAI1_4320.
  D-Mannitol 1-phosphate <=> D-Fructose 6-phosphate. D-Mannitol 1-phosphate + NAD+ <=> D-Fructose 6-phosphate + NADH + H+ (R00758, EC 1.1.1.17). Catalysed by mannitol-1-phosphate 5-dehydrogenase: mtlD (ECIAI1_3770).
  D-Mannitol 1-phosphate <=> Mannitol. D-Mannitol 1-phosphate + H2O <=> Mannitol + Orthophosphate (R02167, EC 3.1.3.22). Catalysed by mannitol-1-/sugar-/sorbitol-6-phosphatase: yfbT (ECIAI1_2367); mannitol-1-/sugar-/sorbitol-6-/2-deoxyglucose-6-phosphatase: yniC (ECIAI1_1785).
  Mannitol => D-Mannitol 1-phosphate. Protein N(pi)-phospho-L-histidine + Mannitol <=> Protein histidine + D-Mannitol 1-phosphate (R02704, EC 2.7.1.197). Catalysed by mannitol PTS system EIIA component: cmtB (ECIAI1_3059); mannitol PTS system EIICBA or EIICB component: cmtA (ECIAI1_3058), mtlA (ECIAI1_3769).

Compounds on the reference map, across all species:
D-Fructose 6-phosphate; D-Fructose; GDP-mannose; Glycerone phosphate; D-Glyceraldehyde 3-phosphate; D-Mannose; (S)-Lactate; L-Sorbose; alpha-D-Glucose; D-Mannose 6-phosphate; GDP-L-fucose; D-Fructose 1,6-bisphosphate; Mannitol; (S)-Lactaldehyde; Mannan; L-Rhamnose; D-Glyceraldehyde; D-Mannose 1-phosphate; D-Mannitol 1-phosphate; beta-D-Fructose 2,6-bisphosphate; D-Sorbitol; L-Rhamnulose; GDP-D-mannuronate; L-Fucose; D-Fructose 1-phosphate; Sorbitol 6-phosphate; L-Fuculose 1-phosphate; L-Rhamnulose 1-phosphate; GDP-4-dehydro-6-deoxy-D-mannose; Fructan; D-Allose; L-Fuconate; L-Fuculose; (Alginate)n; L-Rhamnonate; L-Rhamnofuranose; 1,4-beta-D-Mannan; Sorbose 1-phosphate; D-Allose 6-phosphate; GDP-6-deoxy-D-talose; L-Fucose 1-phosphate; L-Rhamnono-1,4-lactone; GDP-6-deoxy-D-mannose; beta-D-Fructose 2-phosphate; 2-Dehydro-3-deoxy-L-fuconate; 2-Dehydro-3-deoxy-L-rhamnonate; (beta-D-Mannuronate)n; Oligouronide with 4-deoxy-alpha-L-erythro-hex-4-enopyranuronosyl group; ADP-mannose; 2-(alpha-D-Mannosyl)-3-phosphoglycerate; 2-O-(alpha-D-Mannosyl)-D-glycerate; L-Fucono-1,5-lactone; D-Allulose 6-phosphate; 2,4-Diketo-3-deoxy-L-fuconate; beta-L-Fucopyranose

Modules complete in this genome:
  GDP-L-Fuc biosynthesis, GDP-Man => GDP-L-Fuc (M01016)
  GDP-Man biosynthesis, Fru-6P => GDP-Man (M01000)

Related pathways:
  Glycolysis / Gluconeogenesis; Galactose metabolism; Ascorbate and aldarate metabolism; Amino sugar and nucleotide sugar metabolism; Pyruvate metabolism
